Transport, extracellular in Staphylococcus aureus subsp aureus JH9 (part 2 of 2)
Subsystem of AGORA2 Staphylococcus aureus subsp aureus JH9, a genome-scale metabolic model of Staphylococcus aureus subsp aureus JH9, version 2.01. It holds 190 reactions and 146 genes.

reaction | equation | compartment | EC | gene rule | PMID
Glycyl-L-proline transport via ABC system | ATP [cytosol] + Glycylproline [extracellular space] + Water [cytosol] -> ADP [cytosol] + Glycylproline [cytosol] + proton [cytosol] + hydrogenphosphate [cytosol] | several | - | (SAURJH9_RS05285 or SAURJH9_RS05265) or (SAURJH9_RS05255 or SAURJH9_RS05295) or (SAURJH9_RS05280 or SAURJH9_RS05260) or SAURJH9_RS13570 or (SAURJH9_RS05275 or SAURJH9_RS05270 or SAURJH9_RS01160) | -
Glycyl-L-tyrosine transport via ABC system | ATP [cytosol] + Glycyl-L-tyrosine [extracellular space] + Water [cytosol] -> ADP [cytosol] + Glycyl-L-tyrosine [cytosol] + proton [cytosol] + hydrogenphosphate [cytosol] | several | - | (SAURJH9_RS05285 or SAURJH9_RS05265) or (SAURJH9_RS05295 or SAURJH9_RS05255) or (SAURJH9_RS05280 or SAURJH9_RS05260) or SAURJH9_RS13570 or (SAURJH9_RS01160 or SAURJH9_RS05270 or SAURJH9_RS05275) | -
Glycine Reversible Transport via Proton Symport | Glycine [extracellular space] + proton [extracellular space] <-> Glycine [cytosol] + proton [cytosol] | several | - | 359786.13.1854_7.peg or 359786.13.2604_7.peg | -
H2O Transport via Diffusion | Water [extracellular space] <-> Water [cytosol] | several | - | - | -
h2s transport (diffusion) | Hydrogen sulfide [extracellular space] <-> Hydrogen sulfide [cytosol] | several | - | - | -
Heme transport via ABC system | ATP [cytosol] + Water [cytosol] + Protoheme [extracellular space] -> ADP [cytosol] + proton [cytosol] + Protoheme [cytosol] + hydrogenphosphate [cytosol] | several | 3.6.3.41 | SAURJH9_RS12005 and (SAURJH9_RS00535 or SAURJH9_RS12015 or SAURJH9_RS05830) and SAURJH9_RS12010 | -
Mercury (Hg+2) ABC transporter | ATP [cytosol] + Water [cytosol] + Hg2+ [cytosol] -> ADP [cytosol] + proton [cytosol] + Hg2+ [extracellular space] + hydrogenphosphate [cytosol] | several | - | SAURJH9_RS14045 | -
Transport of L-Histidine by Y+ Transporter | L-histidine [cytosol] <-> L-histidine [extracellular space] | several | - | 359786.13.2476_16.peg | -
L-isoleucine reversible transport via proton symport | proton [extracellular space] + L-isoleucine [extracellular space] <-> proton [cytosol] + L-isoleucine [cytosol] | several | - | SAURJH9_RS01520 or SAURJH9_RS00895 or SAURJH9_RS07810 | -
Transport of L-Isoleucine  via Sodium Symport | L-isoleucine [extracellular space] + Sodium [extracellular space] -> L-isoleucine [cytosol] + Sodium [cytosol] | several | - | 359786.13.1552_27.peg | -
Inosine Transport in via Proton Symport, Reversible | proton [extracellular space] + Inosine [extracellular space] <-> proton [cytosol] + Inosine [cytosol] | several | - | SAURJH9_RS02950 | -
Lactose transport via PEP:Pyr PTS | Lactose [extracellular space] + Phosphoenolpyruvate [cytosol] -> Lactose 6-phosphate [cytosol] + Pyruvate [cytosol] | several | 2.8.3.1 | SAURJH9_RS12085 or SAURJH9_RS12090 or SAURJH9_RS12085 | -
L-leucine reversible transport via proton symport | proton [extracellular space] + L-leucine [extracellular space] <-> proton [cytosol] + L-leucine [cytosol] | several | - | SAURJH9_RS00895 or SAURJH9_RS01520 or SAURJH9_RS07810 | -
Transport of L-Leucine via Sodium Symport | L-leucine [extracellular space] + Sodium [extracellular space] -> L-leucine [cytosol] + Sodium [cytosol] | several | - | 359786.13.1552_27.peg | -
L-lysine transport out via proton antiport (cytoplasm to extracellular) | proton [extracellular space] + L-lysine [cytosol] -> proton [cytosol] + L-lysine [extracellular space] | several | - | SAURJH9_RS04425 | -
L-Lactate Reversible Transport via Proton Symport | proton [extracellular space] + L-lactate [extracellular space] <-> proton [cytosol] + L-lactate [cytosol] | several | - | SAURJH9_RS00510 or SAURJH9_RS13000 | -
na1[c]/malate symporter | L-malate [extracellular space] + Sodium [extracellular space] <-> L-malate [cytosol] + Sodium [cytosol] | several | - | SAURJH9_RS14800 | -
L-malate reversible transport via proton symport | proton [extracellular space] + L-malate [extracellular space] <-> proton [cytosol] + L-malate [cytosol] | several | - | SAURJH9_RS14800 | -
maltohexaose transport via ABC system | ATP [cytosol] + Water [cytosol] + Maltohexaose [extracellular space] -> ADP [cytosol] + proton [cytosol] + Maltohexaose [cytosol] + hydrogenphosphate [cytosol] | several | - | SAURJH9_RS01045 or SAURJH9_RS01050 or SAURJH9_RS01035 or SAURJH9_RS01040 | -
Maltotriose transport via ABC system | ATP [cytosol] + Water [cytosol] + maltotriose [extracellular space] -> ADP [cytosol] + proton [cytosol] + maltotriose [cytosol] + hydrogenphosphate [cytosol] | several | 3.6.3 | SAURJH9_RS01050 and SAURJH9_RS01040 and SAURJH9_RS01045 and SAURJH9_RS01035 | -
maltose transport via ABC system | ATP [cytosol] + Water [cytosol] + Maltose [extracellular space] -> ADP [cytosol] + proton [cytosol] + Maltose [cytosol] + hydrogenphosphate [cytosol] | several | 3.6.3.19 | SAURJH9_RS01035 or SAURJH9_RS01035 or (SAURJH9_RS01045 and SAURJH9_RS01040 and SAURJH9_RS01050) | -
maltose transport via PEP:Pyr PTS | Maltose [extracellular space] + Phosphoenolpyruvate [cytosol] -> Maltose 6-phosphate [cytosol] + Pyruvate [cytosol] | several | - | unknown gene and SAURJH9_RS01195 and SAURJH9_RS06070 and SAURJH9_RS01195 | -
Mannose-6-phosphate transport via phosphate antiport | D-Mannose 6-phosphate [extracellular space] + 2 hydrogenphosphate [cytosol] -> D-Mannose 6-phosphate [cytosol] + 2 hydrogenphosphate [extracellular space] | several | - | SAURJH9_RS01075 | -
mannose transport via ABC transporter | ATP [cytosol] + Water [cytosol] + D-Mannose [extracellular space] -> ADP [cytosol] + proton [cytosol] + D-Mannose [cytosol] + hydrogenphosphate [cytosol] | several | - | - | -
D-mannose transport via PEP:Pyr PTS | D-Mannose [extracellular space] + Phosphoenolpyruvate [cytosol] -> D-Mannose 6-phosphate [cytosol] + Pyruvate [cytosol] | several | - | SAURJH9_RS06070 and unknown gene and SAURJH9_RS14535 and SAURJH9_RS14535 and SAURJH9_RS14535 | -
L-methionyl-L-alanine transport via ABC system | ATP [cytosol] + Water [cytosol] + L-methionyl-L-alanine [extracellular space] -> ADP [cytosol] + proton [cytosol] + L-methionyl-L-alanine [cytosol] + hydrogenphosphate [cytosol] | several | - | (SAURJH9_RS05265 or SAURJH9_RS05285) or (SAURJH9_RS05295 or SAURJH9_RS05255) or (SAURJH9_RS05280 or SAURJH9_RS05260) or SAURJH9_RS13570 or (SAURJH9_RS05275 or SAURJH9_RS05270 or SAURJH9_RS01160) | -
D-methionine transport via ABC system | ATP [cytosol] + Water [cytosol] + D-Methionine [extracellular space] -> ADP [cytosol] + proton [cytosol] + D-Methionine [cytosol] + hydrogenphosphate [cytosol] | several | - | (SAURJH9_RS04500 or SAURJH9_RS02535) and unknown gene and (SAURJH9_RS04495 or SAURJH9_RS02530) | -
L-methionine S-oxide transport via ABC system | ATP [cytosol] + Water [cytosol] + L-Methionine Sulfoxide [extracellular space] -> ADP [cytosol] + proton [cytosol] + L-Methionine Sulfoxide [cytosol] + hydrogenphosphate [cytosol] | several | - | (SAURJH9_RS02535 or SAURJH9_RS04500) and (SAURJH9_RS04495 or SAURJH9_RS02530) and unknown gene | -
L-methionine R-oxide transport via ABC system | ATP [cytosol] + Water [cytosol] + L-methionine-R-sulfoxide [extracellular space] -> ADP [cytosol] + proton [cytosol] + L-methionine-R-sulfoxide [cytosol] + hydrogenphosphate [cytosol] | several | - | unknown gene and (SAURJH9_RS04495 or SAURJH9_RS02530) and (SAURJH9_RS04500 or SAURJH9_RS02535) | -
L-methionine transport via ABC system | ATP [cytosol] + Water [cytosol] + L-methionine [extracellular space] -> ADP [cytosol] + proton [cytosol] + L-methionine [cytosol] + hydrogenphosphate [cytosol] | several | - | 359786.13.2854_28.peg or 359786.13.2856_26.peg or 359786.13.535_23.peg or 359786.13.907_23.peg | -
L-methionine reversible transport via proton symport | proton [extracellular space] + L-methionine [extracellular space] <-> proton [cytosol] + L-methionine [cytosol] | several | - | 359786.13.2487.peg | -
Menaquinone Secretion/ Uptake (Menaquinone 8) | Menaquinone 8 [cytosol] <-> Menaquinone 8 [extracellular space] | several | - | - | -
mannitol transport via PEP:Pyr PTS | D-Mannitol [extracellular space] + Phosphoenolpyruvate [cytosol] -> D-Mannitol 1-phosphate [cytosol] + Pyruvate [cytosol] | several | - | SAURJH9_RS11865 and SAURJH9_RS11875 and unknown gene and SAURJH9_RS11865 and SAURJH9_RS06070 | -
manganese transport via ABC system | ATP [cytosol] + Water [cytosol] + Mn2+ [extracellular space] -> ADP [cytosol] + proton [cytosol] + Mn2+ [cytosol] + hydrogenphosphate [cytosol] | several | 3.6.3.35 | SAURJH9_RS03510 and SAURJH9_RS03505 and SAURJH9_RS03515 and unknown gene | -
manganese transport in via proton symport | proton [extracellular space] + Mn2+ [extracellular space] -> proton [cytosol] + Mn2+ [cytosol] | several | - | SAURJH9_RS06180 | -
Menaquinone 7 secretion | Menaquinone 7 [cytosol] -> Menaquinone 7 [extracellular space] | several | - | - | -
Nicotinic acid transport by proton symport reversible | proton [cytosol] + Nicotinate [cytosol] <-> proton [extracellular space] + Nicotinate [extracellular space] | several | - | - | -
sodium transport out via proton antiport | proton [extracellular space] + Sodium [cytosol] -> proton [cytosol] + Sodium [extracellular space] | several | - | (SAURJH9_RS13405 or SAURJH9_RS03495 or SAURJH9_RS05365) or (SAURJH9_RS12650 and (SAURJH9_RS05365 or SAURJH9_RS03495 or SAURJH9_RS13405)) | -
Nicotinamide transport by proton symport reversible | proton [cytosol] + Nicotinamide [cytosol] <-> proton [extracellular space] + Nicotinamide [extracellular space] | several | - | - | -
Transport of Ammonium ion | Ammonium [extracellular space] <-> Ammonium [cytosol] | several | 3.2.1.18 | - | -
nickel transport via ABC system | ATP [cytosol] + Water [cytosol] + nickel [extracellular space] -> ADP [cytosol] + proton [cytosol] + nickel [cytosol] + hydrogenphosphate [cytosol] | several | 3.6.3.24 | SAURJH9_RS14815 | -
nitrate transport in via proton symport | proton [extracellular space] + Nitrate [extracellular space] -> proton [cytosol] + Nitrate [cytosol] | several | - | SAURJH9_RS13110 | -
nitrate transport in via nitrite antiport | Nitrite [cytosol] + Nitrate [extracellular space] -> Nitrite [extracellular space] + Nitrate [cytosol] | several | - | 359786.13.2551_15.peg | -
O2 transport in via diffusion | O2 [extracellular space] -> O2 [cytosol] | several | - | - | -
Lead (Pb+2) ABC transporter | ATP [cytosol] + Water [cytosol] + Lead [cytosol] -> ADP [cytosol] + proton [cytosol] + Lead [extracellular space] + hydrogenphosphate [cytosol] | several | - | SAURJH9_RS14045 | -
pimelate transport via diffusion, reversible | Pimelate [extracellular space] <-> Pimelate [cytosol] | several | - | - | -
phosphate transport via ABC system | ATP [cytosol] + Water [cytosol] + hydrogenphosphate [extracellular space] -> ADP [cytosol] + proton [cytosol] + 2 hydrogenphosphate [cytosol] | several | 3.6.3.27 | SAURJH9_RS07705 and SAURJH9_RS07695 and SAURJH9_RS07700 and SAURJH9_RS07710 | -
PIt6b irreversible | proton [extracellular space] + hydrogenphosphate [extracellular space] -> proton [cytosol] + hydrogenphosphate [cytosol] | several | - | SAURJH9_RS03680 | -
PIt7ir | 3 Sodium [extracellular space] + hydrogenphosphate [extracellular space] -> 3 Sodium [cytosol] + hydrogenphosphate [cytosol] | several | - | SAURJH9_RS00485 | -
Pantothenate sodium symporter | Sodium [extracellular space] + (R)-Pantothenate [extracellular space] -> Sodium [cytosol] + (R)-Pantothenate [cytosol] | several | - | 359786.13.2071_1.peg | -
Diphosphate export via proton symport | proton [cytosol] + Diphosphate [cytosol] -> proton [extracellular space] + Diphosphate [extracellular space] | several | - | SAURJH9_RS03680 | -
Transport of Proline via Pat4 | L-proline [extracellular space] <-> L-proline [cytosol] | several | - | SAURJH9_RS03215 | -
L proline transport in via proton symport | proton [extracellular space] + L-proline [extracellular space] -> proton [cytosol] + L-proline [cytosol] | several | - | SAURJH9_RS03215 | -
Na+/Proline-L Symporter | Sodium [extracellular space] + L-proline [extracellular space] -> Sodium [cytosol] + L-proline [cytosol] | several | - | SAURJH9_RS10630 | -
Putrescine-ABC transport | ATP [cytosol] + Water [cytosol] + Putrescine [extracellular space] -> ADP [cytosol] + proton [cytosol] + hydrogenphosphate [cytosol] + Putrescine [cytosol] | several | 3.6.3.31 | unknown gene and SAURJH9_RS06155 and SAURJH9_RS06165 and SAURJH9_RS06150 and SAURJH9_RS06160 and unknown genes | -
riboflavin transport in via proton symport reversible | proton [extracellular space] + Riboflavin [extracellular space] <-> proton [cytosol] + Riboflavin [cytosol] | several | - | SAURJH9_RS08230 | -
salicin transport via PEP:Pyr PTS | Phosphoenolpyruvate [cytosol] + Salicin [extracellular space] -> Pyruvate [cytosol] + Salicin 6-phosphate [cytosol] | several | - | unknown genes and SAURJH9_RS06070 and unknown genes | -
D sorbitol transport via PEPPyr PTS | Phosphoenolpyruvate [cytosol] + D-glucitol [extracellular space] -> Pyruvate [cytosol] + D-Sorbitol 6-phosphate [cytosol] | several | - | unknown genes and SAURJH9_RS06070 and unknown genes | -
L-serine reversible transport via proton symport | proton [extracellular space] + L-serine [extracellular space] <-> proton [cytosol] + L-serine [cytosol] | several | - | SAURJH9_RS13400 or SAURJH9_RS09330 | -
Siroheme transport via ABC system | ATP [cytosol] + Water [cytosol] + Siroheme [extracellular space] -> ADP [cytosol] + proton [cytosol] + hydrogenphosphate [cytosol] + Siroheme [cytosol] | several | - | - | -
sulfate transport in via proton symport | proton [extracellular space] + sulfate [extracellular space] <-> proton [cytosol] + sulfate [cytosol] | several | - | - | -
spermidine transport via ABC system | ATP [cytosol] + Water [cytosol] + Spermidine [extracellular space] -> ADP [cytosol] + proton [cytosol] + hydrogenphosphate [cytosol] + Spermidine [cytosol] | several | 3.6.3.31 | unknown genes and SAURJH9_RS06160 and SAURJH9_RS06155 and unknown gene and SAURJH9_RS06165 and SAURJH9_RS06150 | -
succinate transport via proton symport | proton [extracellular space] + Succinate [extracellular space] <-> proton [cytosol] + Succinate [cytosol] | several | - | - | -
sucrose transport via PEP:Pyr PTS | Phosphoenolpyruvate [cytosol] + Sucrose [extracellular space] -> Pyruvate [cytosol] + Sucrose 6-phosphate [cytosol] | several | 2.7.1.69 | SAURJH9_RS13065 and SAURJH9_RS06070 and unknown gene and SAURJH9_RS13065 | -
Thymidine Transport in via Proton Symport Reversible | proton [extracellular space] + Thymidine [extracellular space] <-> proton [cytosol] + Thymidine [cytosol] | several | - | SAURJH9_RS02950 | -
Thymidine Transport in via Sodium Symport | Sodium [extracellular space] + Thymidine [extracellular space] -> Sodium [cytosol] + Thymidine [cytosol] | several | - | SAURJH9_RS01560 | -
thiamine transport via ABC system | ATP [cytosol] + Water [cytosol] + Thiamin [extracellular space] -> ADP [cytosol] + proton [cytosol] + hydrogenphosphate [cytosol] + Thiamin [cytosol] | several | - | - | -
Thiamine Transprot (Passive - Red Blood Cell) | Thiamin [extracellular space] <-> Thiamin [cytosol] | several | - | - | -
Trimethylamine N-oxide transport via proton symport, reversible | proton [extracellular space] + Trimethylamine N-oxide [extracellular space] <-> proton [cytosol] + Trimethylamine N-oxide [cytosol] | several | - | - | -
Trimethylamine transport via proton symport, reversible | proton [extracellular space] + trimethylamine [extracellular space] <-> proton [cytosol] + trimethylamine [cytosol] | several | - | - | -
trehalose transport via PEP:Pyr PTS | Phosphoenolpyruvate [cytosol] + Trehalose [extracellular space] -> Pyruvate [cytosol] + alpha,alpha-Trehalose 6-phosphate [cytosol] | several | 2.7.1.69 | SAURJH9_RS06070 and unknown gene and SAURJH9_RS02590 and SAURJH9_RS02590 | -
uracil transport in via proton symport | proton [extracellular space] + uracil [extracellular space] -> proton [cytosol] + uracil [cytosol] | several | - | SAURJH9_RS06695 | -
Urea Transport via Facilitate Diffusion | Urea [extracellular space] <-> Urea [cytosol] | several | - | SAURJH9_RS12575 | -
Uridine Transport in via Proton Symport Reversible | proton [extracellular space] + Uridine [extracellular space] <-> proton [cytosol] + Uridine [cytosol] | several | - | SAURJH9_RS02950 | -
Uridine Transport in via Sodium Symport | Sodium [extracellular space] + Uridine [extracellular space] -> Sodium [cytosol] + Uridine [cytosol] | several | - | SAURJH9_RS01560 | -
L-valine reversible transport via proton symport | proton [extracellular space] + L-valine [extracellular space] <-> proton [cytosol] + L-valine [cytosol] | several | - | SAURJH9_RS01520 or SAURJH9_RS00895 or SAURJH9_RS07810 | -
L-Valine Transport in via Sodium Symport | Sodium [extracellular space] + L-valine [extracellular space] -> Sodium [cytosol] + L-valine [cytosol] | several | - | 359786.13.1552_27.peg | -
xanthine transport in via proton symport | proton [extracellular space] + Xanthine [extracellular space] -> proton [cytosol] + Xanthine [cytosol] | several | - | 359786.13.484.peg | -
zinc transport via ABC system | ATP [cytosol] + Water [cytosol] + Zinc [extracellular space] -> ADP [cytosol] + proton [cytosol] + hydrogenphosphate [cytosol] + Zinc [cytosol] | several | 3.6.3.5 | SAURJH9_RS08605 and SAURJH9_RS08600 and unknown gene | -
Major Facilitator (Mfs) Tcdb:2.A.18.6.3 | L-glutamate [extracellular space] + Sodium [extracellular space] -> L-glutamate [cytosol] + Sodium [cytosol] | several | - | SAURJH9_RS12885 | -
Free Diffusion | formaldehyde [extracellular space] <-> formaldehyde [cytosol] | several | - | - | -
Major Facilitator(MFS) TCDB:2.A.1.14.6 | Chloride [extracellular space] <-> Chloride [cytosol] | several | - | - | -
7-Aminoclonazepam transport, reversible, hypothetical reaction | 7-Aminoclonazepam [extracellular space] <-> 7-Aminoclonazepam [cytosol] | several | - | - | -
7-Amino Nitrozepam transport, reversible, hypothetical reaction | 7-Amino Nitrozepam [extracellular space] <-> 7-Amino Nitrozepam [cytosol] | several | - | - | -
Chloramphenicol transport, reversible, hypothetical reaction | Chloramphenicol [extracellular space] <-> Chloramphenicol [cytosol] | several | - | - | -
Clonazepam transport, reversible, hypothetical reaction | Clonazepam [extracellular space] <-> Clonazepam [cytosol] | several | - | - | -
Nitrosochloramphenicol transport, reversible, hypothetical reaction | Nitrosochloramphenicol [extracellular space] <-> Nitrosochloramphenicol [cytosol] | several | - | - | -
Nitrazepam transport, reversible, hypothetical reaction | Nitrazepam, Benzalin, Neozepam [extracellular space] <-> Nitrazepam, Benzalin, Neozepam [cytosol] | several | - | - | -
Adenosylcobalamin transport via ABC system | Adenosylcobalamin [extracellular space] + ATP [cytosol] + Water [cytosol] -> Adenosylcobalamin [cytosol] + ADP [cytosol] + proton [cytosol] + hydrogenphosphate [cytosol] | several | - | 359786.13.2328_55.peg or 359786.13.688_55.peg | -
Release of B12 by SIMPle Diffusion | Adenosylcobalamin [cytosol] -> Adenosylcobalamin [extracellular space] | several | - | - | -
Cob(1)alamin transport via ABC system | ATP [cytosol] + Cob(I)alamin [extracellular space] + Water [cytosol] -> ADP [cytosol] + Cob(I)alamin [cytosol] + proton [cytosol] + hydrogenphosphate [cytosol] | several | 3.6.3.33 | - | -
Cobalamin secretion | Cob(I)alamin [cytosol] -> Cob(I)alamin [extracellular space] | several | - | - | -
Copper transport via ABC system | ATP [cytosol] + Cu2+ [extracellular space] + Water [cytosol] -> ADP [cytosol] + Cu2+ [cytosol] + proton [cytosol] + hydrogenphosphate [cytosol] | several | 3.6.3.4 | SAURJH9_RS14045 | -
Copper export via ATPase | ATP [cytosol] + Cu2+ [cytosol] + Water [cytosol] -> ADP [cytosol] + Cu2+ [extracellular space] + proton [cytosol] + hydrogenphosphate [cytosol] | several | 3.6.3, 3.6.3.4 | SAURJH9_RS14045 | -
H+/K+ Gastric/Non-Gastric P-ATPase And ABC ATPase | ATP [cytosol] + Water [cytosol] + potassium [extracellular space] -> ADP [cytosol] + proton [extracellular space] + potassium [cytosol] + hydrogenphosphate [cytosol] | several | 3.6.3.10, 3.6.3.12 | (SAURJH9_RS00315 or SAURJH9_RS11465) or (SAURJH9_RS11470 or SAURJH9_RS00310) or (SAURJH9_RS11460 or SAURJH9_RS00320) | -
potassium transport via uniport reversible (facilitated diffusion) | potassium [extracellular space] <-> potassium [cytosol] | several | - | - | -
potassium proton antiporter irreversible | proton [extracellular space] + potassium [cytosol] -> proton [cytosol] + potassium [extracellular space] | several | - | SAURJH9_RS06090 | -
ammonium transport out via K+ antiport | potassium [cytosol] + Ammonium [extracellular space] -> potassium [extracellular space] + Ammonium [cytosol] | several | - | SAURJH9_RS11260 | -
magnesium transport via ABC system | ATP [cytosol] + Water [cytosol] + magnesium [extracellular space] -> ADP [cytosol] + proton [cytosol] + magnesium [cytosol] + hydrogenphosphate [cytosol] | several | 3.6.3.2 | - | -
magnesium transport in/out via permease (no H+) | magnesium [cytosol] <-> magnesium [extracellular space] | several | - | SAURJH9_RS13060 or SAURJH9_RS12895 | -
D-ribose transport out via ABC system | ATP [cytosol] + Water [cytosol] + D-ribose [cytosol] -> ADP [cytosol] + proton [cytosol] + hydrogenphosphate [cytosol] + D-ribose [extracellular space] | several | - | unknown genes and SAURJH9_RS01340 and unknown gene | -
D-ribose transport via ABC system | ATP [cytosol] + Water [cytosol] + D-ribose [extracellular space] -> ADP [cytosol] + proton [cytosol] + hydrogenphosphate [cytosol] + D-ribose [cytosol] | several | 3.6.3.17 | (SAURJH9_RS01340 and unknown genes or SAURJH9_RS01345 | -